Transport reactions in Homo sapiens (part 4 of 19)
Subsystem of blankName (QuantitativeBiology/ai-hackathon-humangem), a genome-scale metabolic model of Homo sapiens. It holds 4157 reactions and 563 genes.

- 2 Na+ [extracellular] + 3-dehydro-Lithocholate [extracellular] => 2 Na+ [cytosol] + 3-dehydro-Lithocholate [cytosol]. 3-dehydro-lithocholic acid transport via sodium cotransport, encoded by SLC10A1 or SLC10A2. PMID 25210150, 26579438.
- ATP [cytosol] + H2O [cytosol] + 3-dehydro-Deoxycholate [cytosol] => ADP [cytosol] + H+ [cytosol] + Pi [cytosol] + 3-dehydro-Deoxycholate [extracellular]. 3-dehydro-deoxycholic acid ABC bile acid transporter, encoded by ABCC2 or ABCB11 or ABCC3. PMID 25210150, 26579438.
- 2 Na+ [extracellular] + 3-dehydro-Deoxycholate [extracellular] => 2 Na+ [cytosol] + 3-dehydro-Deoxycholate [cytosol]. 3-dehydro-deoxycholic acid transport via sodium cotransport, encoded by SLC10A1 or SLC10A2. PMID 25210150, 26579438.
- ATP [cytosol] + H2O [cytosol] + 3-Dehydrocholic acid; 3oxo-7alpha,12alpha-Dihydroxy-5beta-cholan-24-oic acid [cytosol] => ADP [cytosol] + H+ [cytosol] + Pi [cytosol] + 3-Dehydrocholic acid; 3oxo-7alpha,12alpha-Dihydroxy-5beta-cholan-24-oic acid [extracellular]. 3-Dehydrocholic acid  ABC bile acid transporter, encoded by ABCC2 or ABCB11 or ABCC3 or ABCC4. PMID 25210150, 26579438, 23506869.
- 2 Na+ [extracellular] + 3-Dehydrocholic acid; 3oxo-7alpha,12alpha-Dihydroxy-5beta-cholan-24-oic acid [extracellular] => 2 Na+ [cytosol] + 3-Dehydrocholic acid; 3oxo-7alpha,12alpha-Dihydroxy-5beta-cholan-24-oic acid [cytosol]. 3-Dehydrocholic acid  transport via sodium cotransport, encoded by SLC10A1 or SLC10A2. PMID 25210150, 26579438.
- ATP [cytosol] + H2O [cytosol] + 3-Dehydrochenodeoxychollyc acid; 7oxo-3alpha-hydroxy-5beta-cholan-24-oic acid [cytosol] => ADP [cytosol] + H+ [cytosol] + Pi [cytosol] + 3-Dehydrochenodeoxychollyc acid; 7oxo-3alpha-hydroxy-5beta-cholan-24-oic acid [extracellular]. 3-Dehydrochenodeoxycholic acid ABC bile acid transporter, encoded by ABCC2 or ABCB11 or ABCC3 or ABCC4. PMID 25210150, 26579438, 23506869.
- 2 Na+ [extracellular] + 3-Dehydrochenodeoxychollyc acid; 7oxo-3alpha-hydroxy-5beta-cholan-24-oic acid [extracellular] => 2 Na+ [cytosol] + 3-Dehydrochenodeoxychollyc acid; 7oxo-3alpha-hydroxy-5beta-cholan-24-oic acid [cytosol]. 3-Dehydrochenodeoxycholic acid transport via sodium cotransport, encoded by SLC10A1 or SLC10A2. PMID 25210150, 26579438.
- thyroxine [cytosol] <=> thyroxine [extracellular]. MAR06055, encoded by SLCO4A1 or SLCO1B1 or SLCO1C1 or SLC16A2 or SLCO3A1. PMID 12883891, 12856180, 11023036, 1554704, 18021224, 4553030, 793184, 8725559, 8781017, 12739169.
- HCO3- [cytosol] + triiodothyronine [extracellular] => HCO3- [extracellular] + triiodothyronine [cytosol]. MAR06098, encoded by SLCO1A2 or SLCO4A1 or SLCO1B3 or SLCO1B1 or SLCO1C1.
- triiodothyronine [cytosol] <=> triiodothyronine [extracellular]. MAR06056, encoded by SLC16A2. PMID 12883891, 12856180, 11023036, 1554704, 18021224, 4553030, 793184, 8725559, 8781017, 12739169.
- triiodothyronine [cytosol] <=> triiodothyronine [endoplasmic reticulum]. MAR06797, no gene assigned.
- HCO3- [cytosol] + prostaglandin E2 [extracellular] => HCO3- [extracellular] + prostaglandin E2 [cytosol]. MAR06101, encoded by SLCO1A2 or SLCO4A1 or SLCO2A1 or SLCO3A1.
- ATP [cytosol] + H2O [cytosol] + prostaglandin E2 [cytosol] => ADP [cytosol] + H+ [cytosol] + Pi [cytosol] + prostaglandin E2 [extracellular]. MAR08935, encoded by ABCC4.
- prostaglandin E2 [extracellular] => prostaglandin E2 [cytosol]. MAR06246, encoded by SLC22A2 or SLC22A3 or SLCO2A1 or SLC22A1 or SLCO3A1. PMID 12883891, 12856180, 11023036, 1554704, 18021224, 4553030, 793184, 8725559, 8781017, 12739169.
- prostaglandin E2 [endoplasmic reticulum] <=> prostaglandin E2 [cytosol]. Transport of Prostaglandin E2, Endoplasmatic Reticulum (EC 6.2.1.2), no gene assigned.
- prostaglandin E2 [mitochondria] <=> prostaglandin E2 [cytosol]. Transport of Prostaglandin E2, Mitochondrial, no gene assigned.
- 2 chloride [extracellular] + HCO3- [cytosol] => 2 chloride [cytosol] + HCO3- [extracellular]. MAR06532, encoded by SLC4A8 or SLC4A10 or SLC26A6.
- chloride [extracellular] + 2 HCO3- [cytosol] => chloride [cytosol] + 2 HCO3- [extracellular]. MAR06534, encoded by SLC26A8 or SLC26A7 or SLC26A2 or SLC26A9.
- estradiol-17beta 3-glucuronide [extracellular] + HCO3- [cytosol] => estradiol-17beta 3-glucuronide [cytosol] + HCO3- [extracellular]. MAR07651, encoded by SLCO1A2 or SLCO4A1 or SLCO1B3 or SLCO1B1 or SLCO1C1.
- ATP [cytosol] + estradiol-17beta 3-glucuronide [cytosol] + H2O [cytosol] => ADP [cytosol] + estradiol-17beta 3-glucuronide [extracellular] + H+ [cytosol] + Pi [cytosol]. MAR07650, encoded by ABCC4.
- ATP [cytosol] + estradiol-17beta 3-glucuronide [extracellular] + H2O [cytosol] => ADP [cytosol] + estradiol-17beta 3-glucuronide [cytosol] + H+ [cytosol] + Pi [cytosol]. 17Beta-Estradiol 3-Glucosiduronic Acid Transport by ABCa8, encoded by ABCA8.
- estradiol-17beta 3-glucuronide [cytosol] <=> estradiol-17beta 3-glucuronide [endoplasmic reticulum]. MAR07649, encoded by SLCO1A2 or SLCO4A1 or SLCO1B3 or SLCO1B1 or SLCO1C1.
- 2 HCO3- [cytosol] + oxalate [extracellular] => 2 HCO3- [extracellular] + oxalate [cytosol]. MAR07902, encoded by SLC26A3 or SLC26A1 or SLC26A2.
- 2 chloride [extracellular] + oxalate [cytosol] => 2 chloride [cytosol] + oxalate [extracellular]. MAR06531, encoded by SLC26A6.
- oxalate [cytosol] + 2 sulfate [extracellular] => oxalate [extracellular] + 2 sulfate [cytosol]. MAR08736, encoded by SLC26A6.
- chloride [extracellular] + 2 sulfate [cytosol] => chloride [cytosol] + 2 sulfate [extracellular]. MAR06530, encoded by SLC26A6.
- 2 Na+ [extracellular] + sulfate [extracellular] => 2 Na+ [cytosol] + sulfate [cytosol]. MAR07699, encoded by SLC13A1 or SLC13A4.
- succinate [cytosol] + sulfate [mitochondria] <=> succinate [mitochondria] + sulfate [cytosol]. MAR04863, encoded by SLC25A10. PMID 14598172, 10585886, 4424886, 4441366, 5099217, 8329439.
- succinate [cytosol] + sulfite [mitochondria] <=> succinate [mitochondria] + sulfite [cytosol]. MAR04864, encoded by SLC25A10. PMID 14598172, 10585886, 4424886, 4441366, 5099217, 8329439.
- Na+ [cytosol] + sulfite [cytosol] <=> Na+ [extracellular] + sulfite [extracellular]. MAR03951, no gene assigned.
- methylmalonate [cytosol] + sulfite [extracellular] <=> sulfite [cytosol] + methylmalonate [extracellular]. Transport of Methylmalonate, Antiport with Sulphite, no gene assigned. PMID 18213522.
- methylmalonate [cytosol] + sulfate [extracellular] <=> sulfate [cytosol] + methylmalonate [extracellular]. Transport of Methylmalonate, Antiport with Sulphate, no gene assigned. PMID 18213522.
- methylmalonate [cytosol] + thiosulfate [extracellular] <=> thiosulfate [cytosol] + methylmalonate [extracellular]. Transport of Methylmalonate, Antiport with Thio-Sulphate, no gene assigned. PMID 18213522.
- methylmalonate [cytosol] + Pi [extracellular] <=> Pi [cytosol] + methylmalonate [extracellular]. Transport of Methylmalonate, Antiport with Phsophate, no gene assigned. PMID 18213522.
- malate [cytosol] + thiosulfate [mitochondria] <=> malate [mitochondria] + thiosulfate [cytosol]. MAR06522, encoded by SLC25A10.
- malate [mitochondria] + OAA [cytosol] => malate [cytosol] + OAA [mitochondria]. MAR03949, no gene assigned.
- malate [cytosol] + Pi [mitochondria] => malate [mitochondria] + Pi [cytosol]. MAR04865, encoded by SLC25A10. PMID 14598172, 10585886, 4424886, 4441366, 5099217, 8329439.
- malate [cytosol] + sulfate [mitochondria] <=> malate [mitochondria] + sulfate [cytosol]. MAR04867, encoded by SLC25A10. PMID 14598172, 10585886, 4424886, 4441366, 5099217, 8329439.
- malate [cytosol] + sulfite [mitochondria] <=> malate [mitochondria] + sulfite [cytosol]. MAR04868, encoded by SLC25A10. PMID 14598172, 10585886, 4424886, 4441366, 5099217, 8329439.
- 2 ferricytochrome C [mitochondria] + H2O [cytosol] + sulfite [cytosol] => 2 ferrocytochrome C [mitochondria] + 2 H+ [cytosol] + sulfate [cytosol]. sulfite:ferricytochrome-c oxidoreductase (EC 1.8.2.1), encoded by SUOX. PMID 17459792.
- malonate [cytosol] + sulfate [mitochondria] <=> malonate [mitochondria] + sulfate [cytosol]. MAR04871, encoded by SLC25A10. PMID 14598172, 10585886, 4424886, 4441366, 5099217, 8329439.
- malonate [cytosol] + sulfite [mitochondria] <=> malonate [mitochondria] + sulfite [cytosol]. MAR04872, encoded by SLC25A10. PMID 14598172, 10585886, 4424886, 4441366, 5099217, 8329439.
- sulfate [cytosol] <=> sulfate [lysosome]. MAR07770, no gene assigned.
- sulfate [endoplasmic reticulum] <=> sulfate [cytosol]. MAR09626, no gene assigned.
- ATP [cytosol] + H2O [cytosol] + sulfate [cytosol] => ADP [cytosol] + H+ [cytosol] + Pi [cytosol] + sulfate [extracellular]. Active Transport (EC 4.1.3.6), no gene assigned. PMID 15297262.
- 3 Na+ [extracellular] + sulfate [extracellular] => 3 Na+ [cytosol] + sulfate [cytosol]. MAR07700, encoded by SLC13A1.
- sulfate [cytosol] + 5-hydroxyindoleacetate [extracellular] <=> 5-hydroxyindoleacetate [cytosol] + sulfate [extracellular]. Transport of 5-Hydroxyindoleacetate, encoded by SLC4A1.
- 2 H+ [extracellular] + sulfate [extracellular] => 2 H+ [cytosol] + sulfate [cytosol]. MAR09590, encoded by SLC26A1 or SLC26A2.
- sulfate [cytosol] + quinolinate [extracellular] <=> quinolinate [cytosol] + sulfate [extracellular]. Transport of Quinolinic Acid, encoded by SLC22A6.
- folate [extracellular] + sulfate [cytosol] <=> folate [cytosol] + sulfate [extracellular]. Folate Transport by Oats, encoded by SLC22A7 or SLC22A8 or SLC22A11.
- malate [peroxisome] <=> malate [cytosol]. Transport Reaction for Malate, no gene assigned. PMID 17173541.
- malate [extracellular] <=> malate [cytosol]. Transport of L-Malate, no gene assigned.
- oxalate [cytosol] + Pi [mitochondria] => oxalate [mitochondria] + Pi [cytosol]. MAR06331, encoded by SLC25A10. PMID 14598172, 10585886, 4424886, 4441366, 5099217, 8329439.
- 2 HCO3- [cytosol] + Na+ [cytosol] => 2 HCO3- [extracellular] + Na+ [extracellular]. MAR08076, encoded by SLC4A7 or SLC4A4 or SLC4A9 or SLC4A5.
- 3 HCO3- [cytosol] + Na+ [cytosol] => 3 HCO3- [extracellular] + Na+ [extracellular]. MAR08077, encoded by SLC4A7 or SLC4A4 or SLC4A9 or SLC4A5.
- HCO3- [cytosol] + leukotriene C4 [extracellular] => HCO3- [extracellular] + leukotriene C4 [cytosol]. MAR08551, encoded by SLCO1B3 or SLCO1B1.
- leukotriene C4 [cytosol] => leukotriene C4 [extracellular]. MAR01082, encoded by ABCC1. PMID 2753893, 10064732.
- ATP [cytosol] + H2O [cytosol] + leukotriene C4 [extracellular] => ADP [cytosol] + H+ [cytosol] + leukotriene C4 [cytosol] + Pi [cytosol]. Leukotriene Transport by ABCa8, encoded by ABCA8.
- bilirubin [extracellular] + HCO3- [cytosol] => bilirubin [cytosol] + HCO3- [extracellular]. MAR08635, encoded by SLCO1B1.
- glycocholate [extracellular] + HCO3- [cytosol] => glycocholate [cytosol] + HCO3- [extracellular]. MAR08879, encoded by SLCO1A2 or SLCO1B3 or SLCO1B1.
- glycocholate [cytosol] + lepidimoide [cytosol] <=> glycocholate [extracellular] + lepidimoide [extracellular]. MAR01852, encoded by SLC10A1. PMID 15975683.
- glycocholate [extracellular] <=> glycocholate [cytosol]. Bile Acid Intracellular Transport (EC 2.4.1.88), no gene assigned.
- glycocholate [peroxisome] <=> glycocholate [cytosol]. Bile Acid Intracellular Transport, no gene assigned.
- glycochenodeoxycholate [cytosol] + lepidimoide [cytosol] <=> glycochenodeoxycholate [extracellular] + lepidimoide [extracellular]. MAR01859, no gene assigned.
- glycochenodeoxycholate [extracellular] <=> glycochenodeoxycholate [cytosol]. Bile Acid Intracellular Transport (EC 1.14.19.1), no gene assigned.
- glycochenodeoxycholate [peroxisome] <=> glycochenodeoxycholate [cytosol]. Bile Acid Intracellular Transport (EC 1.14.19.1), no gene assigned.
- HCO3- [cytosol] + prostaglandin D2 [extracellular] => HCO3- [extracellular] + prostaglandin D2 [cytosol]. MAR08932, encoded by SLCO2A1.
- prostaglandin D2 [cytosol] <=> prostaglandin D2 [endoplasmic reticulum]. MAR01331, no gene assigned.
- HCO3- [cytosol] + prostaglandin E1 [extracellular] => HCO3- [extracellular] + prostaglandin E1 [cytosol]. MAR08933, encoded by SLCO2A1.
- ATP [cytosol] + H2O [cytosol] + prostaglandin E1 [cytosol] => ADP [cytosol] + H+ [cytosol] + Pi [cytosol] + prostaglandin E1 [extracellular]. MAR08934, encoded by ABCC4.
- prostaglandin E1 [extracellular] => prostaglandin E1 [cytosol]. MAR06268, encoded by SLCO2A1 or SLCO3A1. PMID 12883891, 12856180, 11023036, 1554704, 18021224, 4553030, 793184, 8725559, 8781017, 12739169.
- HCO3- [cytosol] + prostaglandin H2 [extracellular] => HCO3- [extracellular] + prostaglandin H2 [cytosol]. MAR08936, encoded by SLCO2A1.
- prostaglandin H2 [cytosol] <=> prostaglandin H2 [extracellular]. MAR06273, encoded by SLC22A10. PMID 12883891, 12856180, 11023036, 1554704, 18021224, 4553030, 793184, 8725559, 8781017, 12739169.
- prostaglandin H2 [cytosol] <=> prostaglandin H2 [endoplasmic reticulum]. MAR01311, no gene assigned.
- HCO3- [cytosol] + prostaglandin I2 [extracellular] => HCO3- [extracellular] + prostaglandin I2 [cytosol]. MAR08937, no gene assigned.
- prostaglandin I2 [cytosol] <=> prostaglandin I2 [extracellular]. MAR06274, encoded by SLC22A10. PMID 12883891, 12856180, 11023036, 1554704, 18021224, 4553030, 793184, 8725559, 8781017, 12739169.
- prostaglandin I2 [cytosol] <=> prostaglandin I2 [endoplasmic reticulum]. MAR01309, no gene assigned.
- prostaglandin I2 <=> 15-Keto-Prostaglandin F2A in the cytosol. Formation of Prostaglandin I2, no gene assigned. PMID 21962087.
- L-lactate [extracellular] + 15-Keto-Prostaglandin F2A [cytosol] <=> L-lactate [cytosol] + 15-Keto-Prostaglandin F2A [extracellular]. Transport of 15-Keto-Prostaglandin F2A, Lactate Antiport (EC 3.1.1.4), no gene assigned. PMID 11997326.
- H+ [extracellular] + L-lactate [extracellular] <=> H+ [cytosol] + L-lactate [cytosol]. MAR05998, encoded by SLC16A8 or SLC16A6 or SLC16A7 or SLC16A3 or SLC16A1 or SLC16A4 or SLC16A5. PMID 12739169, 18305372, 11101640, 23935841, 31719150.
- L-lactate [cytosol] + pyruvate [extracellular] <=> L-lactate [extracellular] + pyruvate [cytosol]. MAR06018, encoded by SLC16A8 or SLC16A6 or SLC16A7 or SLC16A3 or SLC16A1 or SLC16A4 or SLC16A5. PMID 12739169.
- acetate [extracellular] + L-lactate [cytosol] <=> acetate [cytosol] + L-lactate [extracellular]. MAR06033, encoded by SLC16A8 or SLC16A6 or SLC16A7 or SLC16A3 or SLC16A1 or SLC16A4 or SLC16A5. PMID 12739169.
- acetate [cytosol] + pyruvate [extracellular] <=> acetate [extracellular] + pyruvate [cytosol]. MAR06015, encoded by SLC16A8 or SLC16A6 or SLC16A7 or SLC16A3 or SLC16A1 or SLC16A4 or SLC16A5. PMID 12739169.
- acetate [extracellular] + H+ [extracellular] => acetate [cytosol] + H+ [cytosol]. MAR04935, encoded by SLC16A8 or SLC16A6 or SLC16A7 or SLC16A3 or SLC16A1 or SLC16A4 or SLC16A5. PMID 12107270, 12739169, 12829793, 17173541, 17245649, 18305372, 18375207, 8476015, 8557697, 9651205, 9786900.
- acetate [cytosol] + formate [extracellular] <=> acetate [extracellular] + formate [cytosol]. MAR06031, encoded by SLC16A8 or SLC16A6 or SLC16A7 or SLC16A3 or SLC16A1 or SLC16A4 or SLC16A5. PMID 12739169.
- acetate [cytosol] + propanoate [extracellular] <=> acetate [extracellular] + propanoate [cytosol]. MAR06032, encoded by SLC16A8 or SLC16A6 or SLC16A7 or SLC16A3 or SLC16A1 or SLC16A4 or SLC16A5. PMID 12739169.
- acetate [cytosol] + butyrate [extracellular] <=> acetate [extracellular] + butyrate [cytosol]. MAR06034, encoded by SLC16A8 or SLC16A6 or SLC16A7 or SLC16A3 or SLC16A1 or SLC16A4 or SLC16A5. PMID 12739169.
- acetate [cytosol] + retinoate [extracellular] <=> acetate [extracellular] + retinoate [cytosol]. MAR06035, encoded by SLC16A8 or SLC16A6 or SLC16A7 or SLC16A3 or SLC16A1 or SLC16A4 or SLC16A5. PMID 12739169.
- pyruvate [cytosol] + retinoate [extracellular] <=> pyruvate [extracellular] + retinoate [cytosol]. MAR06020, encoded by SLC16A8 or SLC16A6 or SLC16A7 or SLC16A3 or SLC16A1 or SLC16A4 or SLC16A5. PMID 12739169.
- H+ [extracellular] + pyruvate [extracellular] => H+ [cytosol] + pyruvate [cytosol]. MAR04928, encoded by SLC16A8 or SLC16A6 or SLC16A7 or SLC16A3 or SLC16A1 or SLC16A4 or SLC16A5. PMID 12739169, 18305372.
- formate [cytosol] + pyruvate [extracellular] <=> formate [extracellular] + pyruvate [cytosol]. MAR06016, encoded by SLC16A8 or SLC16A6 or SLC16A7 or SLC16A3 or SLC16A1 or SLC16A4 or SLC16A5. PMID 12739169.
- formate [cytosol] + propanoate [extracellular] <=> formate [extracellular] + propanoate [cytosol]. MAR06037, encoded by SLC16A8 or SLC16A6 or SLC16A7 or SLC16A3 or SLC16A1 or SLC16A4 or SLC16A5. PMID 12739169.
- formate [extracellular] + L-lactate [cytosol] <=> formate [cytosol] + L-lactate [extracellular]. MAR06038, encoded by SLC16A8 or SLC16A6 or SLC16A7 or SLC16A3 or SLC16A1 or SLC16A4 or SLC16A5. PMID 12739169.
- butyrate [cytosol] + formate [extracellular] <=> butyrate [extracellular] + formate [cytosol]. MAR06039, encoded by SLC16A8 or SLC16A6 or SLC16A7 or SLC16A3 or SLC16A1 or SLC16A4 or SLC16A5. PMID 12739169.
- butyrate [cytosol] + propanoate [extracellular] <=> butyrate [extracellular] + propanoate [cytosol]. MAR06043, encoded by SLC16A8 or SLC16A6 or SLC16A7 or SLC16A3 or SLC16A1 or SLC16A4 or SLC16A5. PMID 12739169.
- butyrate [extracellular] + L-lactate [cytosol] <=> butyrate [cytosol] + L-lactate [extracellular]. MAR06048, encoded by SLC16A8 or SLC16A6 or SLC16A7 or SLC16A3 or SLC16A1 or SLC16A4 or SLC16A5. PMID 12739169.
- butyrate [cytosol] + retinoate [extracellular] <=> butyrate [extracellular] + retinoate [cytosol]. MAR06051, encoded by SLC16A8 or SLC16A6 or SLC16A7 or SLC16A3 or SLC16A1 or SLC16A4 or SLC16A5. PMID 12739169.
- butyrate [extracellular] + Na+ [extracellular] <=> butyrate [cytosol] + Na+ [cytosol]. Butyrate Transport by Smct1, encoded by SLC5A8.
- butyrate [cytosol] + H+ [cytosol] <=> H+ [mitochondria] + butyrate [mitochondria]. Butyrate Mitochondrial Transport via Proton Symport, Reversible, encoded by SLC16A1.
- butyrate [extracellular] + H+ [extracellular] <=> butyrate [cytosol] + H+ [cytosol]. Butyrate Transport via Proton Symport, Reversible, encoded by SLC16A1. PMID 10510291, 11827462, 12739169, 7835905, 8476015, 9508842, 9649795, 9824713.
- formate [cytosol] + retinoate [extracellular] <=> formate [extracellular] + retinoate [cytosol]. MAR06040, encoded by SLC16A8 or SLC16A6 or SLC16A7 or SLC16A3 or SLC16A1 or SLC16A4 or SLC16A5. PMID 12739169.
- propanoate [cytosol] + retinoate [extracellular] <=> propanoate [extracellular] + retinoate [cytosol]. MAR06044, encoded by SLC16A8 or SLC16A6 or SLC16A7 or SLC16A3 or SLC16A1 or SLC16A4 or SLC16A5. PMID 12739169.
- propanoate [cytosol] + pyruvate [extracellular] <=> propanoate [extracellular] + pyruvate [cytosol]. MAR06017, encoded by SLC16A8 or SLC16A6 or SLC16A7 or SLC16A3 or SLC16A1 or SLC16A4 or SLC16A5. PMID 12739169.
- L-lactate [cytosol] + propanoate [extracellular] <=> L-lactate [extracellular] + propanoate [cytosol]. MAR06042, encoded by SLC16A8 or SLC16A6 or SLC16A7 or SLC16A3 or SLC16A1 or SLC16A4 or SLC16A5. PMID 12739169.
- L-lactate [cytosol] + retinoate [extracellular] <=> L-lactate [extracellular] + retinoate [cytosol]. MAR06049, encoded by SLC16A8 or SLC16A6 or SLC16A7 or SLC16A3 or SLC16A1 or SLC16A4 or SLC16A5. PMID 12739169.
- L-lactate [extracellular] + Na+ [extracellular] => L-lactate [cytosol] + Na+ [cytosol]. MAR08515, encoded by SLC5A8.
- L-lactate [cytosol] + urate [extracellular] => L-lactate [extracellular] + urate [cytosol]. MAR09622, encoded by SLC22A12.
- L-lactate [extracellular] + prostaglandin A2 [cytosol] <=> L-lactate [cytosol] + prostaglandin A2 [extracellular]. Transport of Prostaglandin A2, Lactate Antiport, no gene assigned. PMID 11997326.
- H+ [cytosol] + L-lactate [cytosol] <=> H+ [mitochondria] + L-lactate [mitochondria]. MAR05411, encoded by SLC16A1. PMID 12811560, 18305372.
- H+ [cytosol] + L-lactate [cytosol] <=> H+ [peroxisome] + L-lactate [peroxisome]. MAR03007, encoded by SLC16A1. PMID 12739169, 18305372.
- L-lactate [peroxisome] => L-lactate [cytosol]. Lactate Transport, no gene assigned. PMID 17173541.
- L-lactate [cytosol] => L-lactate [mitochondria]. Transport of L-Lactate via Diffusion, Mitochondrial (EC 2.3.1.21), encoded by AQP9. PMID 12096044, 16126913, 9733774.
- L-lactate [extracellular] + prostaglandin J2 [cytosol] <=> L-lactate [cytosol] + prostaglandin J2 [extracellular]. Transport of Prostaglandin J2, Lactate Antiport, no gene assigned. PMID 11997326.
- L-lactate [extracellular] + prostaglandin E3 [cytosol] <=> L-lactate [cytosol] + prostaglandin E3 [extracellular]. Transport of Prostaglandin E3, Lactate Antiport, no gene assigned. PMID 11997326.
- 6-oxo-prostaglandin F1alpha [cytosol] + L-lactate [extracellular] <=> L-lactate [cytosol] + 6-oxo-prostaglandin F1alpha [extracellular]. Transport of 6-Oxo-Prostaglandin F1Alpha, Lactate Antiport, no gene assigned. PMID 11997326.
- 15-deoxy-PGD2 [cytosol] + L-lactate [extracellular] <=> L-lactate [cytosol] + 15-deoxy-PGD2 [extracellular]. Transport of 15-Deoxy-Pgd2, Antiport with Lactate, no gene assigned. PMID 11997326.
- prostaglandin E3 [cytosol] <=> prostaglandin E3 [extracellular]. MAR06269, no gene assigned. PMID 12883891, 12856180, 11023036, 1554704, 18021224, 4553030, 793184, 8725559, 8781017, 12739169.
- prostaglandin J2 [cytosol] <=> prostaglandin J2 [extracellular]. Transport of Prostaglandin J2, Diffusion, no gene assigned.
- prostaglandin A2 [cytosol] <=> prostaglandin A2 [extracellular]. MAR06260, no gene assigned. PMID 12883891, 12856180, 11023036, 1554704, 18021224, 4553030, 793184, 8725559, 8781017, 12739169.
- ATP [cytosol] + H2O [cytosol] + urate [cytosol] => ADP [cytosol] + H+ [cytosol] + Pi [cytosol] + urate [extracellular]. MAR05446, encoded by ABCC4. PMID 16586096.
- urate [extracellular] => urate [cytosol]. MAR09198, encoded by SLC2A9.
- retinoate [cytosol] <=> retinoate [extracellular]. MAR08721, no gene assigned.
- retinoate [cytosol] => retinoate [endoplasmic reticulum]. MAR08722, no gene assigned.
- retinoate [cytosol] <=> retinoate [nucleus]. Retinoate Transport, Nuclear (EC 1.5.1.12), no gene assigned. PMID 1503811.
- propanoate [cytosol] => propanoate [mitochondria]. Propionate Transport, Diffusion, no gene assigned. PMID 8135845.
- Na+ [extracellular] + propanoate [extracellular] <=> Na+ [cytosol] + propanoate [cytosol]. Propionate Transport by Smct1, encoded by SLC5A8.
- propanoate [extracellular] => propanoate [cytosol]. Propionate Transport, Diffusion, no gene assigned. PMID 8135845.
- H+ [cytosol] + pyruvate [cytosol] => H+ [mitochondria] + pyruvate [mitochondria]. MAR04926, encoded by (MPC1 and MPC2) or (MPC1L and MPC2). PMID 22628558, 27317664.
- acetoacetate [cytosol] + pyruvate [mitochondria] <=> acetoacetate [mitochondria] + pyruvate [cytosol]. MAR05426, no gene assigned.
- H+ [cytosol] + pyruvate [cytosol] <=> H+ [peroxisome] + pyruvate [peroxisome]. MAR04930, encoded by SLC16A8 or SLC16A6 or SLC16A7 or SLC16A3 or SLC16A1 or SLC16A4 or SLC16A5. PMID 12739169, 18305372.
- Na+ [extracellular] + pyruvate [extracellular] <=> Na+ [cytosol] + pyruvate [cytosol]. Pyruvate Transport by Smct1, encoded by SLC5A8.
- chloride [extracellular] + 2 formate [cytosol] => chloride [cytosol] + 2 formate [extracellular]. MAR06529, encoded by SLC26A4.
- 2 chloride [extracellular] + formate [cytosol] => 2 chloride [cytosol] + formate [extracellular]. MAR08670, encoded by SLC26A6.
- formate [cytosol] <=> formate [mitochondria]. MAR04944, encoded by SLC19A1. PMID 11300510, 16171773, 18288723, 3768436, 911815.
- formate [cytosol] <=> formate [nucleus]. MAR08871, no gene assigned.
- formate [cytosol] <=> formate [endoplasmic reticulum]. MAR04942, encoded by SLC19A1. PMID 11300510, 16171773, 18288723, 3768436, 911815.
- acetate [cytosol] <=> acetate [mitochondria]. MAR05292, encoded by SLC16A12 or SLC16A9 or SLC16A13. PMID 11004451, 911815.
- acetate [cytosol] + H+ [cytosol] <=> acetate [mitochondria] + H+ [mitochondria]. Acetate Mitochondrial Transport via Proton Symport (EC 2.1.1.4), no gene assigned. PMID 10198029, 15755952.
- acetate [peroxisome] <=> acetate [cytosol]. MAR09679, no gene assigned.
- acetate [cytosol] <=> acetate [Golgi apparatus]. MAR08496, encoded by SLC16A12 or SLC16A9 or SLC16A13.
- HCO3- [cytosol] <=> HCO3- [mitochondria]. Free Diffusion, no gene assigned. PMID 911815.
- coproporphyrin I [extracellular] + HCO3- [cytosol] => coproporphyrin I [cytosol] + HCO3- [extracellular]. Transport by OATP1B Carriers into Extracellular Space, encoded by SLCO1B3 or SLCO1B1. PMID 26383540.
- coproporphyrin I [cytosol] <=> coproporphyrin I [extracellular]. MAR09649, no gene assigned.
- ATP [cytosol] + coproporphyrin I [cytosol] + H2O [cytosol] => ADP [cytosol] + coproporphyrin I [extracellular] + H+ [cytosol] + Pi [cytosol]. Transport by Atb Binding Cassette Transporter ABCc2 into Extracellular Space (EC 3.6.3.44), encoded by ABCC2. PMID 19656454.
- coproporphyrin III [extracellular] + HCO3- [cytosol] => coproporphyrin III [cytosol] + HCO3- [extracellular]. Transport by OATP1B Carriers into Extracellular Space (EC 3.6.3.44), encoded by SLCO1B3 or SLCO1B1 or SLCO2B1. PMID 26383540.
- coproporphyrin III [cytosol] <=> coproporphyrin III [extracellular]. MAR09650, no gene assigned.
- ATP [cytosol] + coproporphyrin III [cytosol] + H2O [cytosol] => ADP [cytosol] + coproporphyrin III [extracellular] + H+ [cytosol] + Pi [cytosol]. Transport by Atb Binding Cassette Transporter ABCc2 into Extracellular Space, encoded by ABCC2 or ABCB6. PMID 19656454, 25573285.
- malonate [cytosol] <=> malonate [extracellular]. MAR07903, no gene assigned.
- Pi [mitochondria] + succinate [cytosol] => Pi [cytosol] + succinate [mitochondria]. MAR04862, encoded by SLC25A10. PMID 14598172, 10585886, 4424886, 4441366, 5099217, 8329439.
- succinate [cytosol] <=> succinate [peroxisome]. MAR06987, no gene assigned.
- AKG [cytosol] + Indoxyl Sulfate [extracellular] => AKG [extracellular] + Indoxyl Sulfate [cytosol]. Indoxyl Sulfate Transport into the Kidney via Oat1 (Slc22A6), encoded by SLC22A6. PMID 21476605, 21343587, 21303967.
- AKG [extracellular] + 2-Hydroxy-Glutarate [cytosol] <=> AKG [cytosol] + 2-Hydroxy-Glutarate [extracellular]. Transport of 2-Hydroxy-Glutarate, Extracellular, Antiport, encoded by SLC22A8.
- AKG [extracellular] + Glutarate [cytosol] <=> AKG [cytosol] + Glutarate [extracellular]. Transport of Glutarate, Extracellular, Antiport, encoded by SLC22A8.
- AKG [cytosol] + 5-hydroxytryptophol [extracellular] <=> 5-hydroxytryptophol [cytosol] + AKG [extracellular]. Transport by Oat1/Oat3 into Extracellular Space, encoded by SLC22A8 or SLC22A6. PMID 14737013.
- 2-aminoadipate 6-semialdehyde [cytosol] + L-2-aminoadipate [mitochondria] <=> 2-aminoadipate 6-semialdehyde [mitochondria] + L-2-aminoadipate [cytosol]. MAR04738, no gene assigned.
- L-2-aminoadipate [extracellular] <=> L-2-aminoadipate [cytosol]. Transport of L-2-Aminoadipate, no gene assigned.
- acetoacetate [cytosol] + H+ [cytosol] => acetoacetate [mitochondria] + H+ [mitochondria]. MAR04977, encoded by SLC16A1. PMID 12739169, 18305372.
- acetoacetate [cytosol] <=> acetoacetate [peroxisome]. Acetoacetate Intracellular Transport Unknown Mechanism (EC 2.3.1.16), no gene assigned.
- (R)-3-hydroxybutanoate [cytosol] + H+ [cytosol] => (R)-3-hydroxybutanoate [mitochondria] + H+ [mitochondria]. MAR05016, encoded by SLC16A1. PMID 12739169, 18305372.
- (R)-3-hydroxybutanoate [mitochondria] + H+ [inner mitochondria] => (R)-3-hydroxybutanoate [cytosol] + H+ [mitochondria]. MAR05015, no gene assigned.
- 2-hydroxybutyrate [extracellular] + H+ [extracellular] => 2-hydroxybutyrate [cytosol] + H+ [cytosol]. MAR08075, encoded by SLC16A7 or SLC16A3 or SLC16A1.
- 2 chloride [extracellular] + hydroxide [cytosol] => 2 chloride [cytosol] + hydroxide [extracellular]. MAR06533, encoded by SLC26A6.
- 5-formyl-THF [cytosol] + hydroxide [extracellular] <=> 5-formyl-THF [extracellular] + hydroxide [cytosol]. MAR07682, encoded by SLC19A1. PMID 9602167.
- 5-formyl-THF [extracellular] + H2O [cytosol] <=> 5-formyl-THF [cytosol] + H2O [extracellular]. 5-Formyltetrahydrofolate Transport via Anion Antiport, encoded by SLC19A1. PMID 11375437, 14770311.
- 5-methyl-THF [cytosol] + hydroxide [extracellular] <=> 5-methyl-THF [extracellular] + hydroxide [cytosol]. MAR07683, encoded by SLC19A1. PMID 9602167.
- 5-methyl-THF [cytosol] <=> 5-methyl-THF [extracellular]. MAR03916, encoded by FOLR1 or FOLR3.
- 5-methyl-THF [extracellular] + H2O [cytosol] <=> 5-methyl-THF [cytosol] + H2O [extracellular]. 5-Methyltetrahydrofolate Transport via Anion Antiport, encoded by SLC19A1. PMID 11375437, 14770311.
- hydroxide [extracellular] + THF [cytosol] <=> hydroxide [cytosol] + THF [extracellular]. MAR07685, encoded by SLC19A1. PMID 9602167.
- hydroxide [cytosol] + thiamin-P [extracellular] <=> hydroxide [extracellular] + thiamin-P [cytosol]. MAR07686, encoded by SLC19A1. PMID 9602167.
- 3 hydroxide [extracellular] + thiamin-PPP [cytosol] => 3 hydroxide [cytosol] + thiamin-PPP [extracellular]. MAR07687, encoded by SLC19A1. PMID 9602167.
- 20alpha-hydroxy-4-pregnen-3-one [extracellular] + hydroxide [cytosol] <=> 20alpha-hydroxy-4-pregnen-3-one [cytosol] + hydroxide [extracellular]. Hydroxyprogesterone Transport, Antiport, encoded by SLC19A1. PMID 17687501.
- 20alpha-hydroxy-4-pregnen-3-one [cytosol] <=> 20alpha-hydroxy-4-pregnen-3-one [extracellular]. MAR07977, no gene assigned.
- 20alpha-hydroxy-4-pregnen-3-one [extracellular] + ATP [cytosol] + H2O [cytosol] + Na+ [extracellular] => 20alpha-hydroxy-4-pregnen-3-one [cytosol] + ADP [cytosol] + H+ [cytosol] + Na+ [cytosol] + Pi [cytosol]. Hydroxyprogesterone Transport, Active, no gene assigned. PMID 14980004.
- 4-coumarate [cytosol] + hydroxide [extracellular] <=> hydroxide [cytosol] + 4-coumarate [extracellular]. Transport of Trans-4-Coumarate, Extracellular, encoded by SLC22A11. PMID 21538853, 17229912.
- hydroxide [cytosol] + 5,10-methylene-THF [extracellular] <=> 5,10-methylene-THF [cytosol] + hydroxide [extracellular]. Transport by Rfc into Extracellular Space, encoded by SLC19A1. PMID 12852262.
- 5,10-methylene-THF [cytosol] <=> 5,10-methylene-THF [mitochondria]. MAR03950, no gene assigned.
- 5,10-methylene-THF [cytosol] + ATP [cytosol] + H2O [cytosol] => ADP [cytosol] + H+ [cytosol] + Pi [cytosol] + 5,10-methylene-THF [extracellular]. Transport by ABCa11 into Extracellular Space, encoded by ABCB4 or ABCC2 or ABCC1 or ABCC5 or ABCG2 or ABCC11 or ABCC4. PMID 21568705.
- H+ [extracellular] + 5,10-methylene-THF [extracellular] => 5,10-methylene-THF [cytosol] + H+ [cytosol]. Transport by Pcet into Extracellular Space, encoded by SLC46A1. PMID 24653705, 23609145.
- 5,10-methylene-THF [extracellular] => 5,10-methylene-THF [cytosol]. Transport by Folr into Extracellular Space (EC 3.6.3.44), encoded by FOLR1 or FOLR3 or FOLR2. PMID 21568705.
- H2O [cytosol] + thiamin-P [extracellular] <=> H2O [extracellular] + thiamin-P [cytosol]. Thiamine Monophosphate Transport in via Anion Antiport, encoded by SLC19A1. PMID 10542220, 14770311.
- thiamin-P [extracellular] <=> thiamin-P [cytosol]. Thiamine Monophosphate Transport (Passive - Red Blood Cell), no gene assigned. PMID 21749716.
- thiamin-P [cytosol] + thiamin-PP [mitochondria] <=> thiamin-P [mitochondria] + thiamin-PP [cytosol]. Antiport of thiamine-diphosphate and thiamine-phosphate, encoded by SLC25A19. PMID 17035501.
- dATP [cytosol] + thiamin-P [mitochondria] <=> dATP [mitochondria] + thiamin-P [cytosol]. Antiport of thiamine-phosphate and dATP, encoded by SLC25A19. PMID 17035501.
- dATP [cytosol] + thiamin-PP [mitochondria] <=> dATP [mitochondria] + thiamin-PP [cytosol]. Antiport of thiamine-diphosphate and dATP, encoded by SLC25A19. PMID 17035501.
- H2O [cytosol] + THF [extracellular] <=> H2O [extracellular] + THF [cytosol]. Tetrahydrofolate Transport via Anion Antiport, encoded by SLC19A1. PMID 11375437, 14770311.
- THF [cytosol] <=> THF [mitochondria]. MAR03952, no gene assigned.
- THF [cytosol] <=> THF [lysosome]. MAR08134, no gene assigned.
- taurocholate [extracellular] <=> taurocholate [cytosol]. Bile Acid Intracellular Transport (EC 6.2.1.5), no gene assigned.
- taurocholate [peroxisome] <=> taurocholate [cytosol]. Bile Acid Intracellular Transport (EC 3.2.1.26), no gene assigned.
- prostaglandin G2 [cytosol] <=> prostaglandin G2 [extracellular]. MAR06272, encoded by SLC22A10. PMID 12883891, 12856180, 11023036, 1554704, 18021224, 4553030, 793184, 8725559, 8781017, 12739169.
- prostaglandin G2 [cytosol] <=> prostaglandin G2 [endoplasmic reticulum]. MAR01306, no gene assigned.
- prostaglandin F2beta [cytosol] <=> prostaglandin F2beta [extracellular]. MAR06271, encoded by SLC22A10. PMID 12883891, 12856180, 11023036, 1554704, 18021224, 4553030, 793184, 8725559, 8781017, 12739169.
- prostaglandin F1alpha [cytosol] <=> prostaglandin F1alpha [extracellular]. MAR06270, encoded by SLC22A10. PMID 12883891, 12856180, 11023036, 1554704, 18021224, 4553030, 793184, 8725559, 8781017, 12739169.
- prostaglandin E3 [nucleus] <=> prostaglandin E3 [cytosol]. Transport of Prostaglandin E3, Intracellular, no gene assigned.
- prostaglandin D3 [cytosol] <=> prostaglandin D3 [extracellular]. MAR06267, encoded by SLC22A10. PMID 12883891, 12856180, 11023036, 1554704, 18021224, 4553030, 793184, 8725559, 8781017, 12739169.
- estrone 3-sulfate [extracellular] => estrone 3-sulfate [cytosol]. MAR06248, encoded by SLCO2B1. PMID 12883891, 12856180, 11023036, 1554704, 18021224, 4553030, 793184, 8725559, 8781017, 12739169.
- estrone 3-sulfate [extracellular] + 2 Na+ [extracellular] => estrone 3-sulfate [cytosol] + 2 Na+ [cytosol]. MAR07946, encoded by SLC10A1 or SLC10A2.
- ATP [cytosol] + estrone 3-sulfate [extracellular] + H2O [cytosol] => ADP [cytosol] + estrone 3-sulfate [cytosol] + H+ [cytosol] + Pi [cytosol]. Estrone-Sulphate Transport by ABCa8, encoded by ABCA8.
- 2 chloride [extracellular] + Na+ [extracellular] + NH4+ [extracellular] => 2 chloride [cytosol] + Na+ [cytosol] + NH4+ [cytosol]. MAR06526, encoded by SLC12A2 or SLC12A1.
- chloride [extracellular] + NH4+ [extracellular] => chloride [cytosol] + NH4+ [cytosol]. MAR06527, encoded by SLC12A7 or SLC12A4 or SLC12A6.
- chloride [extracellular] + 2 iodide [cytosol] => chloride [cytosol] + 2 iodide [extracellular]. MAR08671, encoded by SLC26A4.
- iodide [extracellular] + Na+ [extracellular] => iodide [cytosol] + Na+ [cytosol]. MAR06989, encoded by SLC5A5.
- iodide [cytosol] => iodide [extracellular]. MAR07739, encoded by SLC5A8.
- iodide [extracellular] + 2 Na+ [extracellular] => iodide [cytosol] + 2 Na+ [cytosol]. MAR08924, encoded by SLC5A5.
- iodide [cytosol] <=> iodide [endoplasmic reticulum]. MAR06990, no gene assigned.
- alanine [extracellular] + chloride [extracellular] + 2 Na+ [extracellular] => alanine [cytosol] + chloride [cytosol] + 2 Na+ [cytosol]. MAR09591, encoded by SLC6A9 or SLC6A14.
- alanine [cytosol] + glycine [extracellular] <=> alanine [extracellular] + glycine [cytosol]. MAR05458, encoded by SLC7A5 or SLC7A10 or SLC3A2. PMID 14770309, 14770310.
- alanine [extracellular] => alanine [cytosol]. MAR05077, encoded by (SLC7A8 and SLC3A2) or SLC7A2 or SLC7A5 or SLC36A1 or SLC7A10 or SLC7A1 or SLC43A1 or SLC7A7 or SLC7A3 or SLC43A2. PMID 12930836, 16288981, 911815, 10049700, 10574970, 11389679, 11557028, 11564694, 12824232, 14574404.
- alanine [cytosol] + glutamine [extracellular] <=> alanine [extracellular] + glutamine [cytosol]. MAR05473, encoded by SLC7A5 or SLC7A10 or SLC3A2. PMID 14770309, 14770310.
- alanine [extracellular] + Na+ [extracellular] => alanine [cytosol] + Na+ [cytosol]. MAR05305, encoded by SLC7A2 or SLC6A15 or SLC1A5 or SLC38A1 or SLC1A4 or SLC38A2 or SLC38A4 or SLC7A1 or SLC7A3 or SLC6A19. PMID 12845534, 10823827, 11452978, 15632147.
- alanine [cytosol] + serine [extracellular] <=> alanine [extracellular] + serine [cytosol]. MAR05474, encoded by SLC7A5. PMID 14770309, 14770310.
- alanine [extracellular] + H+ [cytosol] + 2 Na+ [extracellular] => alanine [cytosol] + H+ [extracellular] + 2 Na+ [cytosol]. MAR05307, encoded by SLC38A5 or SLC38A3.
- alanine [cytosol] + methionine [extracellular] <=> alanine [extracellular] + methionine [cytosol]. MAR05475, encoded by SLC7A5. PMID 14770309, 14770310.
- alanine [cytosol] + tryptophan [extracellular] <=> alanine [extracellular] + tryptophan [cytosol]. MAR05476, encoded by SLC7A5. PMID 14770309, 14770310.
- alanine [cytosol] + phenylalanine [extracellular] <=> alanine [extracellular] + phenylalanine [cytosol]. MAR05477, encoded by SLC7A5. PMID 14770309, 14770310.
- alanine [cytosol] + tyrosine [extracellular] <=> alanine [extracellular] + tyrosine [cytosol]. MAR05478, encoded by SLC7A5. PMID 14770309, 14770310.
- alanine [cytosol] + cysteine [extracellular] <=> alanine [extracellular] + cysteine [cytosol]. MAR05479, encoded by SLC7A5. PMID 14770309, 14770310.
- alanine [cytosol] + leucine [extracellular] <=> alanine [extracellular] + leucine [cytosol]. MAR05480, encoded by SLC7A5. PMID 14770309, 14770310.
- alanine [cytosol] + proline [extracellular] <=> alanine [extracellular] + proline [cytosol]. MAR05481, encoded by SLC7A5. PMID 14770309, 14770310.
- alanine [cytosol] + asparagine [extracellular] <=> alanine [extracellular] + asparagine [cytosol]. MAR05482, encoded by SLC7A5. PMID 14770309, 14770310.
- alanine [cytosol] + valine [extracellular] <=> alanine [extracellular] + valine [cytosol]. MAR05483, encoded by SLC7A5. PMID 14770309, 14770310.
- alanine [cytosol] + threonine [extracellular] <=> alanine [extracellular] + threonine [cytosol]. MAR05484, encoded by SLC7A5. PMID 14770309, 14770310.